Alanine and Aspartate Metabolism in Rickettsia prowazekii str. Madrid E
Subsystem of Rickettsia_prowazekii_str._Madrid_E_SEED_model (dengxiao01/model_contorl), a genome-scale metabolic model of Rickettsia prowazekii str. Madrid E. It holds 3 reactions and 1 gene.
The model file names no subsystems; reactions are grouped by the subsystem or pathway that their identifiers have in BiGG, VMH, KEGG or MetaCyc, so a group may be only a fragment of its pathway.

1. mnxr95693c3, EC 2.6.1.21, 5.1.1.1
   D-alanine ⇌ L-alanine  (cytoplasm)
   Genes: peg.92
   Rhea 20249, 20250; KEGG R00401; MetaNetX MNXR95693

2. mnxr95698c3, EC 2.6.1.1, 2.6.1.2, 2.6.1.5
   L-alanine + 2-oxoglutarate ⇌ pyruvate + L-glutamate  (cytoplasm)
   Rhea 19453, 19454; KEGG R00258; MetaNetX MNXR95698

3. mnxr96060c3, EC 6.3.1.1, 6.3.5.4
   L-aspartate + ATP + NH4(+) → L-asparagine + diphosphate + H(+) + AMP  (cytoplasm)
   Rhea 11372, 11373; KEGG R00483; MetaNetX MNXR96060